Pathway: Lysosome - Actinomyces sp. oral taxon 414
KEGG pathway acq04142
Organism: Actinomyces sp. oral taxon 414 (Prokaryotes > Bacteria > Actinomycetota > Actinomyces)
The steps and any description are KEGG's general ones. This genome's genes are matched to them by orthology.
Class: Cellular Processes > Transport and catabolism

Genes:
* AM609_15220: hypothetical protein [K24915]
* AM609_14405: beta-glycosidase [K01201; EC 3.2.1.45]
